Path2Models BMID000000141268: genome-scale metabolic model of Methanosphaera stadtmanae (strain ATCC 43021 / DSM 3091 / JCM 11832 / MCB-3)
Generated automatically from KEGG and MetaCyc with the SuBliMinaL Toolbox for the Path2Models project (PMID 24180668). The file also holds 937 placeholder transport steps without genes, one for each metabolite, which are not listed.

The model has 807 reactions, 1812 metabolites and 800 genes. Metabolites by compartment: intracellular 890, extracellular 889, biomass 33.
The model assigns no subsystems; reactions are grouped by the KEGG pathway of their KEGG reaction, so a group may be only a fragment of its pathway. Arrows are two-way because the pipeline did not curate directions.

Subsystems (reactions, genes):
- Reactions with no subsystem: 234, 220
- Purine metabolism: 72, 94
- Methane metabolism: 48, 107
- Pyrimidine metabolism: 44, 58
- Porphyrin and chlorophyll metabolism: 34, 36
- Phenylalanine, tyrosine and tryptophan biosynthesis: 30, 35
- Glycolysis / Gluconeogenesis: 27, 38
- Arginine and proline metabolism: 26, 30
- Pyruvate metabolism: 25, 38
- Cysteine and methionine metabolism: 25, 29
- Aminoacyl-tRNA biosynthesis: 25, 48
- Valine, leucine and isoleucine biosynthesis: 24, 28
- Citrate cycle (TCA cycle): 20, 29
- Alanine, aspartate and glutamate metabolism: 19, 32
- Glycine, serine and threonine metabolism: 18, 26
- Amino sugar and nucleotide sugar metabolism: 18, 22
- Nicotinate and nicotinamide metabolism: 17, 13
- Carbon fixation pathways in prokaryotes: 16, 32
- Lysine biosynthesis: 16, 20
- Carbon fixation in photosynthetic organisms: 15, 17
- Pentose phosphate pathway: 14, 16
- Pantothenate and CoA biosynthesis: 13, 23
- Riboflavin metabolism: 13, 17
- Valine, leucine and isoleucine degradation: 12, 13
- Butanoate metabolism: 11, 20
- Glyoxylate and dicarboxylate metabolism: 10, 11
- Terpenoid backbone biosynthesis: 10, 12
- Histidine metabolism: 10, 18
- Fructose and mannose metabolism: 9, 11
- Nitrogen metabolism: 9, 13
- Thiamine metabolism: 9, 12
- Folate biosynthesis: 8, 7
- Ubiquinone and other terpenoid-quinone biosynthesis: 7, 8
- Phenylalanine metabolism: 7, 8
- Streptomycin biosynthesis: 7, 12
- Propanoate metabolism: 6, 8
- One carbon pool by folate: 6, 7
- Glycerophospholipid metabolism: 6, 5
- C5-Branched dibasic acid metabolism: 6, 15
- Selenocompound metabolism: 6, 6
- Peptidoglycan biosynthesis: 6, 9
- Inositol phosphate metabolism: 5, 6
- Galactose metabolism: 5, 9
- Sulfur metabolism: 5, 6
- Tyrosine metabolism: 5, 4
- Starch and sucrose metabolism: 4, 6
- Fatty acid degradation: 4, 6
- Benzoate degradation: 4, 4
- D-Glutamine and D-glutamate metabolism: 4, 13
- Isoquinoline alkaloid biosynthesis: 4, 4
- Polyketide sugar unit biosynthesis: 4, 8
- Tryptophan metabolism: 3, 3
- Cyanoamino acid metabolism: 3, 4
- Glucosinolate biosynthesis: 3, 2
- Caprolactam degradation: 3, 2
- Taurine and hypotaurine metabolism: 3, 3
- Pentose and glucuronate interconversions: 2, 4
- Fatty acid elongation: 2, 2
- Synthesis and degradation of ketone bodies: 2, 2
- Lysine degradation: 2, 2
- Novobiocin biosynthesis: 2, 4
- Tropane, piperidine and pyridine alkaloid biosynthesis: 2, 5
- Dioxin degradation: 2, 2
- Vitamin B6 metabolism: 2, 3
- Biotin metabolism: 2, 1
- Primary bile acid biosynthesis: 2, 2
- N-Glycan biosynthesis: 2, 2
- Xylene degradation: 2, 2
- Monoterpenoid biosynthesis: 2, 0
- Ascorbate and aldarate metabolism: 1, 2
- Fatty acid biosynthesis: 1, 4
- Betalain biosynthesis: 1, 1
- Benzoxazinoid biosynthesis: 1, 3
- Biosynthesis of vancomycin group antibiotics: 1, 2
- Glutathione metabolism: 1, 2
- Biosynthesis of unsaturated fatty acids: 1, 1
- Various types of N-glycan biosynthesis: 1, 1
- Chloroalkane and chloroalkene degradation: 1, 1
- Nitrotoluene degradation: 1, 4
- Atrazine degradation: 1, 1

Biomass reaction BIOMASS_REACTION: glycine + L-tyrosine zwitterion + L-aspartate(1-) + L-lysinium(1+) + L-threonine zwitterion + L-isoleucine zwitterion + L-leucine zwitterion + L-valine zwitterion + L-argininium(1+) + L-asparagine zwitterion + glutamate(1-) + L-glutamine zwitterion + L-proline + L-histidine zwitterion + L-alanine zwitterion + L-serine + L-cysteine zwitterion + L-methionine zwitterion + L-phenylalanine + L-tryptophan zwitterion + AMP + GMP(3-) + CMP + UMP(2-) + dAMP + dGMP(2-) + dCMP(2-) + dTMP + glycogen + ATP => ADP + phosphate + biomass